Tyrosine, Tryptophan, and Phenylalanine Metabolism in Komagataella phaffii GS115
Subsystem of P. pastoris model iMT1026 v3 (27410/group-assignment-2021-group-8-malonic-acid-in-k-phaffii), a genome-scale metabolic model of Komagataella phaffii GS115. It holds 61 reactions and 44 genes.

1. L-phenylalanine:pyruvate aminotransferase (PHEPYRAT), EC 2.6.1.58
   Pyruvate + L-Phenylalanine ⇌ L-Alanine + Phenylpyruvate  (cytosol)
   Genes: PAS_chr4_0147 or PAS_chr1-1_0200 or PAS_chr1-4_0608 or PAS_chr2-1_0684 or PAS_chr4_0974

2. L-tyrosine:pyruvate aminotransferase (TYRPYRAT), EC 2.6.1.58
   Pyruvate + L-Tyrosine ⇌ L-Alanine + 3-(4-Hydroxyphenyl)pyruvate  (cytosol)
   Genes: PAS_chr4_0147 or PAS_chr1-1_0200 or PAS_chr1-4_0608 or PAS_chr2-1_0684 or PAS_chr4_0974

3. 4-Hydroxyphenylpyruvate:oxygen oxidoreductase (34HPPOR), EC 1.13.11.27
   Oxygen + 3-(4-Hydroxyphenyl)pyruvate → CO2 + Homogentisate  (cytosol)
   Genes: PAS_chr4_0335

4. Homogentisate:oxygen 1,2-oxidoreductase (decyclizing) (HGNTOR), EC 1.13.11.5
   Oxygen + Homogentisate → H+ + 4-Maleylacetoacetate  (cytosol)

5. maleylacetoacetate isomerase (MACACI), EC 5.2.1.2
   4-Maleylacetoacetate → 4-Fumarylacetoacetate  (cytosol)

6. fumarylacetoacetase (FUMAC), EC 3.7.1.2
   H2O + 4-Fumarylacetoacetate → H+ + Fumarate + Acetoacetate  (cytosol)
   Genes: PAS_chr1-1_0164

7. tyrosine transaminase, irreversible (TYRTAi), EC 2.6.1.1
   L-Glutamate + 3-(4-Hydroxyphenyl)pyruvate → 2-Oxoglutarate + L-Tyrosine  (cytosol)
   Genes: PAS_chr1-4_0608 or PAS_chr4_0147 or PAS_chr4_0974

8. tryptophan transaminase (TRPTA), EC 2.6.1.27
   2-Oxoglutarate + L-Tryptophan ⇌ L-Glutamate + Indolepyruvate  (cytosol)
   Genes: PAS_chr1-4_0608 or PAS_chr4_0147

9. phenylalanine transaminase (PHETA1), EC 2.6.1.1
   2-Oxoglutarate + L-Phenylalanine ⇌ L-Glutamate + Phenylpyruvate  (cytosol)
   Genes: PAS_chr1-4_0608 or PAS_chr4_0147

10. Phenylpyruvate decarboxylase (PPYRDC), EC 4.1.1.43
   H+ + Phenylpyruvate → CO2 + Phenylacetaldehyde  (cytosol)
   Genes: PAS_chr3_0188 or PAS_chr3_0095 or PAS_chr4_0314

11. aldehyde dehydrogenase (phenylacetaldehyde, NAD) (ALDD19x), EC 1.2.1.5
   H2O + NAD+ + Phenylacetaldehyde → 2 H+ + NADH + Phenylacetate  (cytosol)
   Genes: PAS_chr2-1_0453

12. unclear reaction (4HPHACS)
   Phenylacetate → 4-Hydroxyphenylacetate  (cytosol) Closed in the default model.

13. 4-hydroxyphenylacetate,NADH:oxygen oxidoreductase (4HPHACR), EC 1.14.13.18
   H+ + Oxygen + NADH + 4-Hydroxyphenylacetate → H2O + NAD+ + Homogentisate  (cytosol)

14. Indole-3-pyruvate decarboxylase (INDPYRD), EC 4.1.1.74
   H+ + Indolepyruvate ⇌ CO2 + Indole-3-acetaldehyde  (cytosol)
   Genes: PAS_chr3_0188 or PAS_chr3_0095

15. aldehyde dehydrogenase (indole-3-acetaldehyde, NADP) (ALDD20y), EC 1.2.1.5
   H2O + NADP + Indole-3-acetaldehyde → 2 H+ + NADPH + Indole-3-acetate  (cytosol)
   Genes: PAS_chr2-1_0506 or PAS_chr3_0987 or PAS_chr4_0043 or PAS_chr4_0470

16. L-Kynurenine:2-oxoglutarate aminotransferase (KYNAKGAT), EC 2.6.1.7
   2-Oxoglutarate + L-Kynurenine → L-Glutamate + 4-(2-Aminophenyl)-2,4-dioxobutanoate  (cytosol)
   Genes: PAS_chr3_1132

17. 2-deoxy-D-arabino-heptulosonate 7-phosphate synthetase, mitochondrial (DDPAm), EC 4.1.2.15
   H2O + Phosphoenolpyruvate + D-Erythrose 4-phosphate → Phosphate + 2-Dehydro-3-deoxy-D-arabino-heptonate 7-phosphate  (mitochondria)

18. diamine transaminase (DIAT), EC 2.6.1.29
   Acetyl-CoA + Spermine → H+ + CoA + N1-Acetylspermine  (cytosol)

19. Spermidine acetyltransferase (SPMDAT1), EC 2.3.1.57
   Acetyl-CoA + Spermidine → H+ + CoA + N1-Acetylspermidine  (cytosol)

20. aldehyde dehydrogenase (indole-3-acetaldehyde, NAD), mitochondrial (ALDD20xm), EC 1.2.1.3
   H2O + NAD+ + Indole-3-acetaldehyde → 2 H+ + NADH + Indole-3-acetate  (mitochondria)
   Genes: PAS_chr2-1_0506 or PAS_chr3_0987 or PAS_chr4_0043 or PAS_chr4_0470

21. aldehyde dehydrogenase (indole-3-acetaldehyde, NADP), mitochondrial (ALDD20ym), EC 1.2.1.5
   H2O + NADP + Indole-3-acetaldehyde → 2 H+ + NADPH + Indole-3-acetate  (mitochondria)
   Genes: PAS_chr2-1_0506 or PAS_chr3_0987 or PAS_chr4_0043 or PAS_chr4_0470

22. amidase (AMID2), EC 3.5.1.4
   H2O + 2-Phenylacetamide → Ammonium + Phenylacetate  (cytosol)
   Genes: PAS_chr3_0283

23. tyrosine transaminase, irreversible (mitochondrial) (TYRTAim), EC 2.6.1.1, 2.6.1.5, 2.6.1.57
   L-Glutamate + 3-(4-Hydroxyphenyl)pyruvate → 2-Oxoglutarate + L-Tyrosine  (mitochondria)
   Genes: PAS_chr1-1_0200

24. tyrosine transaminase, irreversible (peroxisomal) (TYRTAip), EC 2.6.1.1, 2.6.1.5, 2.6.1.57
   L-Glutamate + 3-(4-Hydroxyphenyl)pyruvate → 2-Oxoglutarate + L-Tyrosine  (peroxisome)
   Genes: PAS_chr4_0974

25. N-formyltyrosine oxidase (NFTYROX)
   H+ + NADPH + 2 N-Formyl-L-tyrosine → NADP + N,N-bisformyl-dityrosine  (cytosol)
   Genes: PAS_chr4_0806 or PAS_chr3_0957

26. 5-Hydroxyindoleacetaldehyde:oxygen oxidoreductase (5HOXINDACTO2OX), EC 1.2.3.1
   H2O + Oxygen + 5-Hydroxyindoleacetaldehyde → H+ + H2O2 + 5-Hydroxyindoleacetate  (cytosol)

27. 5-Hydroxyindoleacetaldehyde:NAD+ oxidoreductase (5HOXINDACTOX), EC 1.2.1.3
   H2O + NAD+ + 5-Hydroxyindoleacetaldehyde → 2 H+ + NADH + 5-Hydroxyindoleacetate  (cytosol)
   Genes: PAS_chr1-4_0064

28. Methylamine oxidase (MAOX), EC 1.4.3.21
   H2O + Oxygen + Methylamine → Ammonium + H2O2 + Formaldehyde  (cytosol)
   Genes: PAS_chr2-1_0307 or PAS_chr4_0621 or PAS_chr1-4_0441

29. 4a-hydroxytetrahydrobiopterin hydro-lyase (4HTHBDH), EC 4.2.1.96
   4a-Hydroxytetrahydrobiopterin ⇌ H2O + Dihydrobiopterin  (cytosol)
   Genes: PAS_chr1-4_0110

30. 3-deoxy-D-arabino-heptulosonate 7-phosphate synthetase (DDPA), EC 2.5.1.54
   H2O + Phosphoenolpyruvate + D-Erythrose 4-phosphate → Phosphate + 2-Dehydro-3-deoxy-D-arabino-heptonate 7-phosphate  (cytosol)
   Genes: PAS_chr1-4_0218 or PAS_chr3_0936 or PAS_chr2-1_0473

31. 3-dehydroquinate synthase (DHQS), EC 4.2.3.4
   2-Dehydro-3-deoxy-D-arabino-heptonate 7-phosphate → Phosphate + 3-Dehydroquinate  (cytosol)
   Genes: PAS_chr3_0506

32. 3-dehydroquinate dehydratase, irreversible (DHQTi), EC 4.2.1.10
   3-Dehydroquinate → H2O + 3-Dehydroshikimate  (cytosol)
   Genes: PAS_chr3_0506

33. shikimate dehydrogenase (SHK3D), EC 1.1.1.25
   H+ + NADPH + 3-Dehydroshikimate → NADP + Shikimate  (cytosol)
   Genes: PAS_chr3_0506

34. shikimate kinase (SHKK), EC 2.7.1.71
   ATP + Shikimate → H+ + ADP + Shikimate 5-phosphate  (cytosol)
   Genes: PAS_chr3_0506

35. 3-phosphoshikimate 1-carboxyvinyltransferase, irreversible (PSCVTi), EC 2.5.1.19
   Phosphoenolpyruvate + Shikimate 5-phosphate → Phosphate + 5-O-(1-Carboxyvinyl)-3-phosphoshikimate  (cytosol)
   Genes: PAS_chr3_0506

36. chorismate synthase (CHORS), EC 4.2.3.5
   5-O-(1-Carboxyvinyl)-3-phosphoshikimate → Phosphate + chorismate  (cytosol)
   Genes: PAS_chr2-1_0637

37. chorismate mutase (CHORM), EC 5.4.99.5
   chorismate → Prephenate  (cytosol)
   Genes: PAS_chr4_0437 or PAS_chr4_0050

38. prephenate dehydrogenase (PPND), EC 1.3.1.12
   NAD+ + Prephenate → CO2 + NADH + 3-(4-Hydroxyphenyl)pyruvate  (cytosol)

39. prephenate dehydrogenase (NADP) (PPND2), EC 1.3.1.13
   NADP + Prephenate → CO2 + NADPH + 3-(4-Hydroxyphenyl)pyruvate  (cytosol)
   Genes: PAS_chr2-2_0317

40. prephenate dehydratase (PPNDH), EC 4.2.1.51
   H+ + Prephenate → H2O + CO2 + Phenylpyruvate  (cytosol)
   Genes: PAS_chr4_0437

41. nitrilase (NTRLASE), EC 3.5.5.1
   2 H2O + Indole-3-acetonitrile → Ammonium + Indole-3-acetate  (cytosol)
   Genes: PAS_chr2-1_0037 or PAS_chr2-2_0070 or PAS_chr3_0743

42. aminomuconate-semialdehyde dehydrogenase (AM6SAD), EC 1.2.1.32
   H2O + NAD+ + 2-Aminomuconate semialdehyde → 2 H+ + NADH + 2-Aminomuconate  (cytosol)

43. 2-aminomuconate reductase (AMCOXO), EC 1.5.1.-
   H2O + H+ + NADH + 2-Aminomuconate → Ammonium + NAD+ + 2-Oxoadipate  (cytosol)

44. L-Formylkynurenine hydrolase (LFORKYNHYD), EC 3.7.1.3
   H2O + L-Formylkynurenine → H+ + L-Alanine + Formylanthranilate  (cytosol)
   Genes: PAS_chr3_1194

45. N-Formylanthranilate amidohydrolase (NFORAH), EC 3.5.1.10
   H2O + Formylanthranilate → H+ + Formate + Anthranilate  (cytosol)

46. anthranilate phosphoribosyltransferase (ANPRT), EC 2.4.2.18
   5-Phospho-alpha-D-ribose 1-diphosphate + Anthranilate → Diphosphate + N-(5-Phospho-D-ribosyl)anthranilate  (cytosol)
   Genes: PAS_chr4_0294

47. phosphoribosylanthranilate isomerase (irreversible) (PRAIi), EC 5.3.1.24
   N-(5-Phospho-D-ribosyl)anthranilate → 1-(2-Carboxyphenylamino)-1-deoxy-D-ribulose 5-phosphate  (cytosol)
   Genes: PAS_chr1-3_0029

48. indole-3-glycerol-phosphate synthase (IGPS), EC 4.1.1.48
   H+ + 1-(2-Carboxyphenylamino)-1-deoxy-D-ribulose 5-phosphate → H2O + CO2 + C'-(3-Indolyl)-glycerol 3-phosphate  (cytosol)
   Genes: PAS_chr3_0962

49. tryptophan synthase (indoleglycerol phosphate) (TRPS3r), EC 4.2.1.20
   C'-(3-Indolyl)-glycerol 3-phosphate ⇌ Indole + Glyceraldehyde 3-phosphate  (cytosol)
   Genes: PAS_chr3_0634 or PAS_chr2-1_0679

50. tryptophan synthase (indole) (TRPS2), EC 4.2.1.20
   L-Serine + Indole → H2O + L-Tryptophan  (cytosol)
   Genes: PAS_chr3_0634 or PAS_chr2-1_0679

51. L-tryptophan:oxygen 2-oxidoreductase (decarboxylating) (TRPOX), EC 1.13.12.3
   Oxygen + L-Tryptophan → H2O + CO2 + Indole-3-acetamide  (cytosol)

52. amidase (AMID3), EC 3.5.1.4
   H2O + Indole-3-acetamide → Ammonium + Indole-3-acetate  (cytosol)
   Genes: PAS_chr3_0283

53. L-Tryptophan:oxygen 2,3-oxidoreductase (decyclizing) (TRPO2), EC 1.13.11.11, 1.13.11.52
   Oxygen + L-Tryptophan → L-Formylkynurenine  (cytosol)
   Genes: PAS_chr1-4_0083

54. N-Formyl-L-kynurenine amidohydrolase (FKYNH), EC 3.5.1.9
   H2O + L-Formylkynurenine → H+ + Formate + L-Kynurenine  (cytosol)
   Genes: PAS_chr3_1132

55. kynureninase (KYN), EC 3.7.1.3
   H2O + L-Kynurenine → H+ + L-Alanine + Anthranilate  (cytosol)
   Genes: PAS_chr3_1194

56. kynurenine 3-monooxygenase (KYN3OX), EC 1.14.13.9
   H+ + Oxygen + NADPH + L-Kynurenine → H2O + NADP + 3-Hydroxy-L-kynurenine  (cytosol)
   Genes: PAS_chr4_0830

57. 3-Hydroxy-L-kynurenine hydrolase (HKYNH), EC 3.7.1.3
   H2O + 3-Hydroxy-L-kynurenine → L-Alanine + 3-Hydroxyanthranilate  (cytosol)
   Genes: PAS_chr3_1194

58. 3-hydroxyanthranilate 3,4-dioxygenase (3HAO), EC 1.13.11.6
   Oxygen + 3-Hydroxyanthranilate → H+ + 2-Amino-3-carboxymuconate semialdehyde  (cytosol)
   Genes: PAS_chr2-2_0311

59. picolinic acid decarboxylase (PCLAD), EC 4.1.1.45
   H+ + 2-Amino-3-carboxymuconate semialdehyde → CO2 + 2-Aminomuconate semialdehyde  (cytosol)

60. Transferases (IND3ACS), EC 2.5.1.-
   Acetate + Indole → 2 H+ + Indole-3-acetate  (cytosol) Closed in the default model.

61. tryptophan synthase (indoleglycerol phosphate) (TRPS1), EC 4.2.1.20
   L-Serine + C'-(3-Indolyl)-glycerol 3-phosphate → H2O + L-Tryptophan + Glyceraldehyde 3-phosphate  (cytosol)
   Genes: PAS_chr3_0634 or PAS_chr2-1_0679

Genes: PAS_chr4_0147, PAS_chr1-1_0200, PAS_chr1-4_0608, PAS_chr2-1_0684, PAS_chr4_0974, PAS_chr2-1_0506, PAS_chr3_0987, PAS_chr4_0043, PAS_chr4_0470, PAS_chr3_0283, PAS_chr3_0188, PAS_chr3_0095, PAS_chr4_0806, PAS_chr3_0957, PAS_chr1-4_0064, PAS_chr3_1132, PAS_chr3_1194, PAS_chr2-1_0307, PAS_chr4_0621, PAS_chr1-4_0441, PAS_chr3_0634, PAS_chr2-1_0679, PAS_chr1-4_0110, PAS_chr4_0335, PAS_chr1-1_0164, PAS_chr2-2_0311, PAS_chr2-1_0453, PAS_chr4_0294, PAS_chr4_0437, PAS_chr4_0050, PAS_chr2-1_0637, PAS_chr1-4_0218, PAS_chr3_0936, PAS_chr2-1_0473, PAS_chr3_0506, PAS_chr3_0962, PAS_chr4_0830, PAS_chr2-1_0037, PAS_chr2-2_0070, PAS_chr3_0743, PAS_chr2-2_0317, PAS_chr1-3_0029, PAS_chr1-4_0083, PAS_chr4_0314